universe_draft (cdanielmachado/carveme): Glycerophospholipid metabolism (part 2 of 3)
Organism: an organism or community that the file does not name
455 reactions.
The model file names no subsystems; reactions are grouped by the subsystem or pathway that their identifiers have in BiGG, VMH, KEGG or MetaCyc, so a group may be only a fragment of its pathway.

157. Phospholipase A2 (18:0/18:4(5Z,9Z,12Z,15Z))
   H2O + Phosphatidylethanolamine (18:0/18:4(5Z,9Z,12Z,15Z)) <-> 1-Acyl-sn-glycero-3-phosphoethanolamine (n-C18:0) + Coniferonic acid (18:4(5Z,9Z,12Z,15Z))  (cytosol)

158. Phospholipase A2 (18:1(11Z)/18:4(5Z,9Z,12Z,15Z))
   H2O + Phosphatidylethanolamine (18:1(11Z)/18:4(5Z,9Z,12Z,15Z)) <-> 1-Acyl-sn-glycero-3-phosphoethanolamine (18:1(11Z)) + Coniferonic acid (18:4(5Z,9Z,12Z,15Z))  (cytosol)

159. 1-acylglycerophosphoethanolamine O-acyltransferase (18:1(11Z)/18:1(9Z))
   1-Acyl-sn-glycero-3-phosphoethanolamine (18:1(11Z)) + (9Z)-octadecenoyl-coa <-> CoA + Phosphatidylethanolamine (18:1(11Z)/18:1(9Z))  (cytosol)

160. CDP-ethanolamine: diacylglycerol ethanolamine phosphotransferase (18:1(11Z)/18:1(9Z))
   CDPethanolamine + 1,2-Diacyl-sn-glycerol (1-(11Z)-octadecenoyl,2-(9Z)-octadecenoyl, 18:1(11Z)/18:1(9Z)) <-> CMP + H+ + Phosphatidylethanolamine (18:1(11Z)/18:1(9Z))  (cytosol)

161. Phospholipase A2 (18:1(11Z)/18:1(9Z))
   H2O + Phosphatidylethanolamine (18:1(11Z)/18:1(9Z)) <-> H+ + 1-Acyl-sn-glycero-3-phosphoethanolamine (18:1(11Z)) + Octadecenoate (18:1(9Z))  (cytosol)

162. 1-acylglycerophosphoethanolamine O-acyltransferase (18:1(11Z)/18:2(9Z,12Z))
   Lnlccoa c + 1-Acyl-sn-glycero-3-phosphoethanolamine (18:1(11Z)) <-> CoA + Phosphatidylethanolamine (18:1(11Z)/18:2(9Z,12Z))  (cytosol)

163. Phospholipase A2 (18:1(11Z)/18:2(9Z,12Z))
   H2O + Phosphatidylethanolamine (18:1(11Z)/18:2(9Z,12Z)) <-> H+ + Lnlc c + 1-Acyl-sn-glycero-3-phosphoethanolamine (18:1(11Z))  (cytosol)

164. 1-acylglycerophosphoethanolamine O-acyltransferase (18:1(11Z)/18:3(5Z,12Z,15Z))
   1-Acyl-sn-glycero-3-phosphoethanolamine (18:1(11Z)) + Pinolenyl-coa <-> CoA + Phosphatidylethanolamine (18:1(11Z)/18:3(5Z,9Z,12Z))  (cytosol)

165. Phospholipase A2 (18:1(11Z)/18:3(5Z,12Z,15Z))
   H2O + Phosphatidylethanolamine (18:1(11Z)/18:3(5Z,9Z,12Z)) <-> H+ + 1-Acyl-sn-glycero-3-phosphoethanolamine (18:1(11Z)) + Pinolenic acid (18:3(5Z,9Z,12Z))  (cytosol)

166. 1-acylglycerophosphoethanolamine O-acyltransferase (18:1(11Z)/18:4(5Z,9Z,12Z,15Z))
   1-Acyl-sn-glycero-3-phosphoethanolamine (18:1(11Z)) + Coniferonyl-coa <-> CoA + Phosphatidylethanolamine (18:1(11Z)/18:4(5Z,9Z,12Z,15Z))  (cytosol)

167. Phospholipase A2 (18:1(9Z)/18:3(5Z,12Z,15Z))
   H2O + Phosphatidylethanolamine (18:1(9Z)/18:3(5Z,9Z,12Z)) <-> H+ + 1-Acyl-sn-glycero-3-phosphoethanolamine (18:1(9Z)) + Pinolenic acid (18:3(5Z,9Z,12Z))  (cytosol)

168. 1-acylglycerophosphoethanolamine O-acyltransferase (18:1(9Z)/18:1(9Z))
   1-Acyl-sn-glycero-3-phosphoethanolamine (18:1(9Z)) + (9Z)-octadecenoyl-coa <-> CoA + Phosphatidylethanolamine (18:1(9Z)/18:1(9Z))  (cytosol)

169. CDP-ethanolamine: diacylglycerol ethanolamine phosphotransferase (18:1(9Z)/18:1(9Z))
   CDPethanolamine + 1,2-Diacyl-sn-glycerol (1,2-di-(9Z)-octadecenoyl, 18:1(9Z)/18:1(9Z)) <-> CMP + H+ + Phosphatidylethanolamine (18:1(9Z)/18:1(9Z))  (cytosol)

170. Phospholipase A2 (18:1(9Z)/18:1(9Z))
   H2O + Phosphatidylethanolamine (18:1(9Z)/18:1(9Z)) <-> H+ + 1-Acyl-sn-glycero-3-phosphoethanolamine (18:1(9Z)) + Octadecenoate (18:1(9Z))  (cytosol)

171. 1-acylglycerophosphoethanolamine O-acyltransferase (18:1(9Z)/18:2(9Z,12Z))
   Lnlccoa c + 1-Acyl-sn-glycero-3-phosphoethanolamine (18:1(9Z)) <-> CoA + Phosphatidylethanolamine (18:1(9Z)/18:2(9Z,12Z))  (cytosol)

172. Phospholipase A2 (18:1(9Z)/18:2(9Z,12Z))
   H2O + Phosphatidylethanolamine (18:1(9Z)/18:2(9Z,12Z)) <-> H+ + Lnlc c + 1-Acyl-sn-glycero-3-phosphoethanolamine (18:1(9Z))  (cytosol)

173. 1-acylglycerophosphoethanolamine O-acyltransferase (18:1(9Z)/18:3(5Z,12Z,15Z))
   1-Acyl-sn-glycero-3-phosphoethanolamine (18:1(9Z)) + Pinolenyl-coa <-> CoA + Phosphatidylethanolamine (18:1(9Z)/18:3(5Z,9Z,12Z))  (cytosol)

174. 1-acylglycerophosphoethanolamine O-acyltransferase (18:1(9Z)/18:4(5Z,9Z,12Z,15Z))
   1-Acyl-sn-glycero-3-phosphoethanolamine (18:1(9Z)) + Coniferonyl-coa <-> CoA + Phosphatidylethanolamine (18:1(9Z)/18:4(5Z,9Z,12Z,15Z))  (cytosol)

175. Phospholipase A2 (18:1(9Z)/18:4(5Z,9Z,12Z,15Z))
   H2O + Phosphatidylethanolamine (18:1(9Z)/18:4(5Z,9Z,12Z,15Z)) <-> 1-Acyl-sn-glycero-3-phosphoethanolamine (18:1(9Z)) + Coniferonic acid (18:4(5Z,9Z,12Z,15Z))  (cytosol)

176. Phospholipase A2 (18:2(9Z,12Z)/18:3(5Z,12Z,15Z))
   H2O + Phosphatidylethanolamine (18:2(9Z,12Z)/18:3(5Z,9Z,12Z)) <-> H+ + 1-Acyl-sn-glycero-3-phosphoethanolamine (18:2(9Z,12Z)) + Pinolenic acid (18:3(5Z,9Z,12Z))  (cytosol)

177. 1-acylglycerophosphoethanolamine O-acyltransferase (18:2(9Z,12Z)/18:3(5Z,12Z,15Z))
   1-Acyl-sn-glycero-3-phosphoethanolamine (18:2(9Z,12Z)) + Pinolenyl-coa <-> CoA + Phosphatidylethanolamine (18:2(9Z,12Z)/18:3(5Z,9Z,12Z))  (cytosol)

178. 2-acyl-glycerophospho-ethanolamine acyltransferase (n-C18:1)
   2-Acyl-sn-glycero-3-phosphoethanolamine (n-C18:1) + ATP + Octadecenoate (n-C18:1) <-> AMP + Phosphatidylethanolamine (dioctadec-11-enoyl, n-C18:1) + Diphosphate  (cytosol)

179. Phosphatidylserine decarboxylase (n-C18:1), EC 4.1.1.65
   H+ + Phosphatidylserine (dioctadec-11-enoyl, n-C18:1) <-> CO2 + Phosphatidylethanolamine (dioctadec-11-enoyl, n-C18:1)  (cytosol)

180. Acylphosphatase (C18:1)
   H2O + Octadecanoyl-phosphate (n-C18:1) <-> 2 H+ + Octadecenoate (n-C18:1) + Phosphate  (cytosol)

181. Lysophospholipase L2 (2-acylglycerophosphotidate, n-C18:1)
   2-octadec-11-enoyl-sn-glycerol 3-phosphate + H2O <-> Glycerol 3-phosphate + 2 H+ + Octadecenoate (n-C18:1)  (cytosol)

182. Lysophospholipase L2 (2-acylglycerophosphotidate, n-C14:0), EC 3.1.1.5
   2-tetradecanoyl-sn-glycerol 3-phosphate + H2O <-> Glycerol 3-phosphate + 2 H+ + Tetradecanoate (n-C14:0)  (cytosol)

183. Lysophospholipase L2 (2-acylglycerophosphotidate, n-C14:1), EC 3.1.1.5
   2-tetradec-7-enoyl-sn-glycerol 3-phosphate + H2O <-> Glycerol 3-phosphate + 2 H+ + Tetradecenoate (n-C14:1)  (cytosol)

184. Lysophospholipase L2 (2-acylglycerophosphotidate, n-C16:0), EC 3.1.1.5
   2-hexadecanoyl-sn-glycerol 3-phosphate + H2O <-> Glycerol 3-phosphate + 2 H+ + Hexadecanoate (n-C16:0)  (cytosol)

185. Lysophospholipase L2 (2-acylglycerophosphotidate, n-C16:1)
   2-hexadec-9-enoyl-sn-glycerol 3-phosphate + H2O <-> Glycerol 3-phosphate + 2 H+ + Hexadecenoate (n-C16:1)  (cytosol)

186. Lysophospholipase L2 (2-acylglycerophosphotidate, n-C18:0), EC 3.1.1.5
   2-octadecanoyl-sn-glycerol 3-phosphate + H2O <-> Glycerol 3-phosphate + 2 H+ + Octadecanoate (n-C18:0)  (cytosol)

187. Phosphatidyl-CMP: glycerophosphate phosphatidyltransferase
   Glycerol 3-phosphate + Cdpdag hs c <-> CMP + H+ + Pgp hs c  (cytosol)

188. PGPP hs
   H2O + Pgp hs c <-> Phosphate + Pglyc hs c  (cytosol)

189. CLS hs
   Cdpdag hs c + Pglyc hs c <-> CMP + H+ + Clpn hs c  (cytosol)

190. Phosphatidylglycerolphosphate synthase (18:1(11Z)/16:0)
   Glycerol 3-phosphate + CDP-1-(9Z)-octadecenoyl,2-hexadecanoyl-sn-glycerol <-> CMP + Phosphatidylglycerophosphate (1-(11Z)-octadecenoyl,2-hexadecanoyl, 18:1(11Z)/16:0)  (cytosol)

191. Phosphatidylglycerol phosphate phosphatase (18:1(11Z)/16:0)
   H2O + Phosphatidylglycerophosphate (1-(11Z)-octadecenoyl,2-hexadecanoyl, 18:1(11Z)/16:0) <-> 2 H+ + Phosphate + Phosphatidylglycerol (1-(11Z)-octadecenoyl,2-hexadecanoyl, 18:1(11Z)/16:0)  (cytosol)

192. Phosphatidylglycerolphosphate synthase (18:1(9Z)/16:0)
   Glycerol 3-phosphate + CDP-1-(11Z)-octadecenoyl,2-hexadecanoyl-sn-glycerol <-> CMP + Phosphatidylglycerophosphate (1-(9Z)-octadecenoyl,2-hexadecanoyl, 18:1(9Z)/16:0)  (cytosol)

193. Phosphatidylglycerol phosphate phosphatase (18:1(9Z)/16:0)
   H2O + Phosphatidylglycerophosphate (1-(9Z)-octadecenoyl,2-hexadecanoyl, 18:1(9Z)/16:0) <-> 2 H+ + Phosphate + Phosphatidylglycerol (1-(9Z)-octadecenoyl,2-hexadecanoyl, 18:1(9Z)/16:0)  (cytosol)

194. Phosphatidylglycerol synthase (n-C12:0), EC 2.7.8.5
   CDP-1,2-didodecanoylglycerol + Glycerol 3-phosphate <-> CMP + H+ + Phosphatidylglycerophosphate (didodecanoyl, n-C12:0)  (cytosol)

195. Phosphatidylglycerol phosphate phosphatase (n-C14:0), EC 3.1.3.27
   H2O + Phosphatidylglycerophosphate (didodecanoyl, n-C12:0) <-> Phosphatidylglycerol (didodecanoyl, n-C12:0) + Phosphate  (cytosol)

196. Phosphatidylglycerol synthase (n-C14:0)
   CDP-1,2-ditetradecanoylglycerol + Glycerol 3-phosphate <-> CMP + H+ + Phosphatidylglycerophosphate (ditetradecanoyl, n-C14:0)  (cytosol)

197. Phosphatidylglycerol phosphate phosphatase (n-C14:0)
   H2O + Phosphatidylglycerophosphate (ditetradecanoyl, n-C14:0) <-> Phosphatidylglycerol (ditetradecanoyl, n-C14:0) + Phosphate  (cytosol)

198. 2-acyl-glycerophospho-glycerol acyltransferase (n-C14:0)
   2-Acyl-sn-glycero-3-phosphoglycerol (n-C14:0) + ATP + Tetradecanoate (n-C14:0) <-> AMP + Phosphatidylglycerol (ditetradecanoyl, n-C14:0) + Diphosphate  (cytosol)

199. Phosphatidylglycerol synthase (n-C14:1)
   CDP-1,2-ditetradec-7-enoylglycerol + Glycerol 3-phosphate <-> CMP + H+ + Phosphatidylglycerophosphate (ditetradec-7-enoyl, n-C14:1)  (cytosol)

200. Phosphatidylglycerol phosphate phosphatase (n-C14:1)
   H2O + Phosphatidylglycerophosphate (ditetradec-7-enoyl, n-C14:1) <-> Phosphatidylglycerol (ditetradec-7-enoyl, n-C14:1) + Phosphate  (cytosol)

201. 2-acyl-glycerophospho-glycerol acyltransferase (n-C14:1)
   2-Acyl-sn-glycero-3-phosphoglycerol (n-C14:1) + ATP + Tetradecenoate (n-C14:1) <-> AMP + Phosphatidylglycerol (ditetradec-7-enoyl, n-C14:1) + Diphosphate  (cytosol)

202. Phosphatidylglycerol synthase (n-C16:0), EC 2.7.8.5
   CDP-1,2-dihexadecanoylglycerol + Glycerol 3-phosphate <-> CMP + H+ + Phosphatidylglycerophosphate (dihexadecanoyl, n-C16:0)  (cytosol)

203. Phosphatidylglycerol phosphate phosphatase (n-C16:0), EC 3.1.3.27
   H2O + Phosphatidylglycerophosphate (dihexadecanoyl, n-C16:0) <-> Phosphatidylglycerol (dihexadecanoyl, n-C16:0) + Phosphate  (cytosol)

204. 2-acyl-glycerophospho-glycerol acyltransferase (n-C16:0)
   2-Acyl-sn-glycero-3-phosphoglycerol (n-C16:0) + ATP + Hexadecanoate (n-C16:0) <-> AMP + Phosphatidylglycerol (dihexadecanoyl, n-C16:0) + Diphosphate  (cytosol)

205. Phosphatidylglycerol synthase (C16:0,C19:0)
   Glycerol 3-phosphate + Cdp diacylglycerol (C16:0, C19:0) <-> CMP + H+ + Phosphatidylglycerophosphate (hexadecanoyl, tuberculostearoyl, C16:0, C19:0)  (cytosol)

206. Phosphatidylglycerol synthase (n-C16:1), EC 2.7.8.5
   CDP-1,2-dihexadec-9-enoylglycerol + Glycerol 3-phosphate <-> CMP + H+ + Phosphatidylglycerophosphate (dihexadec-9-enoyl, n-C16:1)  (cytosol)

207. Phosphatidylglycerol phosphate phosphatase (n-C16:1), EC 3.1.3.27
   H2O + Phosphatidylglycerophosphate (dihexadec-9-enoyl, n-C16:1) <-> Phosphatidylglycerol (dihexadec-9-enoyl, n-C16:1) + Phosphate  (cytosol)

208. 2-acyl-glycerophospho-glycerol acyltransferase (n-C16:1)
   2-Acyl-sn-glycero-3-phosphoglycerol (n-C16:1) + ATP + Hexadecenoate (n-C16:1) <-> AMP + Phosphatidylglycerol (dihexadec-9-enoyl, n-C16:1) + Diphosphate  (cytosol)

209. Phosphatidylglycerol synthase (n-C18:0), EC 2.7.8.5
   CDP-1,2-dioctadecanoylglycerol + Glycerol 3-phosphate <-> CMP + H+ + Phosphatidylglycerophosphate (dioctadecanoyl, n-C18:0)  (cytosol)

210. Phosphatidylglycerol phosphate phosphatase (n-C18:0), EC 3.1.3.27
   H2O + Phosphatidylglycerophosphate (dioctadecanoyl, n-C18:0) <-> Phosphatidylglycerol (dioctadecanoyl, n-C18:0) + Phosphate  (cytosol)

211. 2-acyl-glycerophospho-glycerol acyltransferase (n-C18:0)
   2-Acyl-sn-glycero-3-phosphoglycerol (n-C18:0) + ATP + Octadecanoate (n-C18:0) <-> AMP + Phosphatidylglycerol (dioctadecanoyl, n-C18:0) + Diphosphate  (cytosol)

212. 2-acyl-glycerophospho-ethanolamine acyltransferase (n-C18:0), EC 2.3.1.40
   2-Acyl-sn-glycero-3-phosphoethanolamine (n-C18:0) + ATP + Octadecanoate (n-C18:0) <-> AMP + Phosphatidylethanolamine (dioctadecanoyl, n-C18:0) + Diphosphate  (cytosol)

213. Phosphatidylserine decarboxylase (n-C18:0), EC 4.1.1.65
   H+ + Phosphatidylserine (dioctadecanoyl, n-C18:0) <-> CO2 + Phosphatidylethanolamine (dioctadecanoyl, n-C18:0)  (cytosol)

214. Acylphosphatase (C18:0)
   H2O + Octadecanoyl-phosphate (n-C18:0) <-> 2 H+ + Octadecanoate (n-C18:0) + Phosphate  (cytosol)

215. Lysophospholipase L2 (2-acylglycerophosphoglycerol, n-C18:0)
   2-Acyl-sn-glycero-3-phosphoglycerol (n-C18:0) + H2O <-> Glycerophosphoglycerol + H+ + Octadecanoate (n-C18:0)  (cytosol)

216. Lysophospholipase L2 (2-acylglycerophosphoglycerol, n-C14:0)
   2-Acyl-sn-glycero-3-phosphoglycerol (n-C14:0) + H2O <-> Glycerophosphoglycerol + H+ + Tetradecanoate (n-C14:0)  (cytosol)

217. Lysophospholipase L2 (2-acylglycerophosphoglycerol, n-C14:1)
   2-Acyl-sn-glycero-3-phosphoglycerol (n-C14:1) + H2O <-> Glycerophosphoglycerol + H+ + Tetradecenoate (n-C14:1)  (cytosol)

218. Lysophospholipase L2 (2-acylglycerophosphoglycerol, n-C16:0)
   2-Acyl-sn-glycero-3-phosphoglycerol (n-C16:0) + H2O <-> Glycerophosphoglycerol + H+ + Hexadecanoate (n-C16:0)  (cytosol)

219. Lysophospholipase L2 (2-acylglycerophosphoglycerol, n-C16:1)
   2-Acyl-sn-glycero-3-phosphoglycerol (n-C16:1) + H2O <-> Glycerophosphoglycerol + H+ + Hexadecenoate (n-C16:1)  (cytosol)

220. Lysophospholipase L2 (2-acylglycerophosphoglycerol, n-C18:1)
   2-Acyl-sn-glycero-3-phosphoglycerol (n-C18:1) + H2O <-> Glycerophosphoglycerol + H+ + Octadecenoate (n-C18:1)  (cytosol)

221. Phospholipase A2 (C18:2,C18:1)
   H2O + Phosphatidylcholine (homo sapiens, C18:2, C18:1) <-> H+ + Octadecenoate (n-C18:1) + Lpchol hs 18 2  (cytosol)

222. Phospholipase A2 (C18:2,C16:0)
   H2O + Phosphatidylcholine (homo sapiens, C18:2, C16:0) <-> H+ + Hexadecanoate (n-C16:0) + Lpchol hs 18 2  (cytosol)

223. 2-acyl-glycerophospho-ethanolamine acyltransferase (n-C16:0), EC 2.3.1.40
   2-Acyl-sn-glycero-3-phosphoethanolamine (n-C16:0) + ATP + Hexadecanoate (n-C16:0) <-> AMP + Phosphatidylethanolamine (dihexadecanoyl, n-C16:0) + Diphosphate  (cytosol)

224. Phosphatidylserine decarboxylase (n-C16:0), EC 4.1.1.65
   H+ + Phosphatidylserine (dihexadecanoyl, n-C16:0) <-> CO2 + Phosphatidylethanolamine (dihexadecanoyl, n-C16:0)  (cytosol)

225. Acylphosphatase (C16:0)
   H2O + Hexadecanoyl-phosphate (n-C16:0) <-> 2 H+ + Hexadecanoate (n-C16:0) + Phosphate  (cytosol)

226. 2-acyl-glycerophospho-ethanolamine acyltransferase (n-C16:1)
   2-Acyl-sn-glycero-3-phosphoethanolamine (n-C16:1) + ATP + Hexadecenoate (n-C16:1) <-> AMP + Phosphatidylethanolamine (dihexadec-9enoyl, n-C16:1) + Diphosphate  (cytosol)

227. Phosphatidylserine decarboxylase (n-C16:1), EC 4.1.1.65
   H+ + Phosphatidylserine (dihexadec-9-enoyl, n-C16:1) <-> CO2 + Phosphatidylethanolamine (dihexadec-9enoyl, n-C16:1)  (cytosol)

228. Acylphosphatase (C16:1)
   H2O + Hexadecanoyl-phosphate (n-C16:1) <-> 2 H+ + Hexadecenoate (n-C16:1) + Phosphate  (cytosol)

229. 2-acyl-glycerophospho-ethanolamine acyltransferase (n-C14:1)
   2-Acyl-sn-glycero-3-phosphoethanolamine (n-C14:1) + ATP + Tetradecenoate (n-C14:1) <-> AMP + Phosphatidylethanolamine (ditetradec-7-enoyl, n-C14:1) + Diphosphate  (cytosol)

230. Phosphatidylserine decarboxylase (n-C14:1)
   H+ + Phosphatidylserine (ditetradec-7-enoyl, n-C14:1) <-> CO2 + Phosphatidylethanolamine (ditetradec-7-enoyl, n-C14:1)  (cytosol)

231. Acylphosphatase (C14:1)
   H2O + Tetradecanoyl-phosphate (n-C14:1) <-> 2 H+ + Phosphate + Tetradecenoate (n-C14:1)  (cytosol)

232. 2-acyl-glycerophospho-ethanolamine acyltransferase (n-C14:0)
   2-Acyl-sn-glycero-3-phosphoethanolamine (n-C14:0) + ATP + Tetradecanoate (n-C14:0) <-> AMP + Phosphatidylethanolamine (ditetradecanoyl, n-C14:0) + Diphosphate  (cytosol)

233. Phosphatidylserine decarboxylase (n-C14:0)
   H+ + Phosphatidylserine (ditetradecanoyl, n-C14:0) <-> CO2 + Phosphatidylethanolamine (ditetradecanoyl, n-C14:0)  (cytosol)

234. Acylphosphatase (C14:0)
   H2O + Tetradecanoyl-phosphate (n-C14:0) <-> 2 H+ + Phosphate + Tetradecanoate (n-C14:0)  (cytosol)

235. CDP-diacylglycerol: myo-inositol 3-phosphatidyltransferase (18:1(11Z)/16:0)
   Myo-Inositol + CDP-1-(9Z)-octadecenoyl,2-hexadecanoyl-sn-glycerol <-> CMP + 2 H+ + 1-Phosphatidyl-D-myo-inositol (1-(11Z)-octadecenoyl,2-hexadecanoyl, 18:1(11Z)/16:0)  (cytosol)

236. CDP-diacylglycerol: myo-inositol 3-phosphatidyltransferase (18:1(9Z)/16:0)
   Myo-Inositol + CDP-1-(11Z)-octadecenoyl,2-hexadecanoyl-sn-glycerol <-> CMP + 2 H+ + 1-Phosphatidyl-D-myo-inositol (1-(9Z)-octadecenoyl,2-hexadecanoyl, 18:1(9Z)/16:0)  (cytosol)

237. Phosphatidylinositol synthase (Homo sapiens)
   Myo-Inositol + Cdpdag hs c <-> CMP + H+ + Pail hs c  (cytosol)

238. Phosphatidylinositol 4-kinase
   ATP + Pail hs c <-> ADP + H+ + Pail4p hs c  (cytosol)

239. Phosphatidylinositol 4-phosphate 5-kinase
   ATP + Pail4p hs c <-> ADP + H+ + Pail45p hs c  (cytosol)

240. Phosphatidylinositol synthase (Homo sapiens, C18:2,C16:0)
   Myo-Inositol + CDP diacylglycerol (homo sapiens, C18:2, C16:0) <-> CMP + H+ + Phosphatidylinositol (homo sapiens, C18:2, C16:0)  (cytosol)

241. Phosphatidylinositol 4-kinase (C18:2,C16:0)
   ATP + Phosphatidylinositol (homo sapiens, C18:2, C16:0) <-> ADP + H+ + 1-Phosphatidyl-1D-myo-inositol 4-phosphate (homo sapiens, C18:2, C16:0)  (cytosol)

242. Phosphatidylinositol 4-phosphate 5-kinase (C18:2,C16:0)
   ATP + 1-Phosphatidyl-1D-myo-inositol 4-phosphate (homo sapiens, C18:2, C16:0) <-> ADP + H+ + Phosphatidylinositol 4,5-bisphosphate (homo sapiens, C18:2, C16:0)  (cytosol)

243. Phosphatidylinositol synthase (Homo sapiens, C18:2,C18:1)
   Myo-Inositol + CDP diacylglycerol (homo sapiens, C18:2, C18:1) <-> CMP + H+ + Phosphatidylinositol (homo sapiens, C18:2, C18:1)  (cytosol)

244. Phosphatidylinositol 4-kinase (C18:2,C18 1)
   ATP + Phosphatidylinositol (homo sapiens, C18:2, C18:1) <-> ADP + H+ + 1-Phosphatidyl-1D-myo-inositol 4-phosphate (homo sapiens, C18:2, C18:1)  (cytosol)

245. Phosphatidylinositol 4-phosphate 5-kinase (C18:2,C18:1)
   ATP + 1-Phosphatidyl-1D-myo-inositol 4-phosphate (homo sapiens, C18:2, C18:1) <-> ADP + H+ + Phosphatidylinositol 4,5-bisphosphate (homo sapiens, C18:2, C18:1)  (cytosol)

246. CDPPT160
   CDP-1,2-dihexadecanoylglycerol + Myo-Inositol <-> CMP + H+ + Phosphatidyl 1D myo inositol  (cytosol)

247. CDP diacylglycerol inositon 3-phosphatidyltransferase
   Myo-Inositol + Cdp diacylglycerol (C16:0, C19:0) <-> CMP + H+ + Phosphatidyl 1D myo inositol (C16:0, C19:0)  (cytosol)

248. Phosphatidylserine syntase (n-C12:0), EC 2.7.8.8
   CDP-1,2-didodecanoylglycerol + L-Serine <-> CMP + H+ + Phosphatidylserine (didodecanoyl, n-C12:0)  (cytosol)

249. Phosphatidylserine syntase (n-C14:0)
   CDP-1,2-ditetradecanoylglycerol + L-Serine <-> CMP + H+ + Phosphatidylserine (ditetradecanoyl, n-C14:0)  (cytosol)

250. Phosphatidylserine syntase (n-C14:1)
   CDP-1,2-ditetradec-7-enoylglycerol + L-Serine <-> CMP + H+ + Phosphatidylserine (ditetradec-7-enoyl, n-C14:1)  (cytosol)

251. Phosphatidylserine syntase (n-C16:0), EC 2.7.8.8
   CDP-1,2-dihexadecanoylglycerol + L-Serine <-> CMP + H+ + Phosphatidylserine (dihexadecanoyl, n-C16:0)  (cytosol)

252. Phosphatidylserine syntase (n-C16:1), EC 2.7.8.8
   CDP-1,2-dihexadec-9-enoylglycerol + L-Serine <-> CMP + H+ + Phosphatidylserine (dihexadec-9-enoyl, n-C16:1)  (cytosol)

253. Phosphatidylserine syntase (n-C18:0), EC 2.7.8.8
   CDP-1,2-dioctadecanoylglycerol + L-Serine <-> CMP + H+ + Phosphatidylserine (dioctadecanoyl, n-C18:0)  (cytosol)

254. Phosphatidylserine syntase (n-C18:1), EC 2.7.8.8
   CDP-1,2-dioctadec-11-enoylglycerol + L-Serine <-> CMP + H+ + Phosphatidylserine (dioctadec-11-enoyl, n-C18:1)  (cytosol)

255. Phosphoethanolamine cytidyltransferase, EC 2.7.7.14
   CTP + H+ + Ethanolamine phosphate <-> Diphosphate + CDPethanolamine  (cytosol)

256. Alkyl acylglycerol phosphoethanolamine transferase
   H+ + CDPethanolamine + 1-alkyl 2-acylglycerol <-> CMP + H2O + 1-alkyl 2-acylglycerol 3-phosphoethanolamine  (cytosol)

257. Alkyl acyl glycerophosphoethanolamine desaturase
   H+ + NADPH + O2 + 1-alkyl 2-acylglycerol 3-phosphoethanolamine <-> 2 H2O + NADP+ + 1-alkenyl 2-acylglycerol 3-phosphoethanolamine plasmalogen  (cytosol)

258. Ethanolamine phosphotransferase, EC 2.7.8.1
   CDPethanolamine + Dag hs c <-> CMP + H+ + Pe hs c  (cytosol)

259. Ethanolamine phosphotransferase (C18:2,C16:0)
   CDPethanolamine + Diacylglycerol (homo sapiens, C18:2, C16:0) <-> CMP + H+ + Phosphatidylethanolamine (homo sapiens, C18:2, C16:0)  (cytosol)

260. Ethanolamine phosphotransferase (C18:2,C18:1)
   CDPethanolamine + Diacylglycerol (homo sapiens, C18:2, C18:1) <-> CMP + H+ + Phosphatidylethanolamine (homo sapiens, C18:2, C18:1)  (cytosol)

261. Ethanolamine phosphotransferase
   CDPethanolamine + Diglyceride <-> CMP + H+ + Phosphatidylethanolamine  (cytosol)

262. Ethanolamine-phosphate phospho-lyase (deaminating) EC:4.2.3.2
   H2O + Ethanolamine phosphate <-> Acetaldehyde + Ammonium + Phosphate  (cytosol)

263. Phosphatidate cytidylyltransferase
   CTP + H+ + Pa hs c <-> Diphosphate + Cdpdag hs c  (cytosol)

264. DAGK hs
   ATP + Dag hs c <-> ADP + H+ + Pa hs c  (cytosol)

265. Platelet-activating factor acetylhydrolase
   H2O + 1-alkyl 2-acteylglycerol 3-phosphocholine <-> Acetate + H+ + 1-alkyl 2-lysoglycerol 3-phosphocholine  (cytosol)

266. Platelet-activating factor acetylhydrolase
   H2O + Paf hs c <-> Acetate + H+ + Ak2lgchol hs c  (cytosol)

267. Alkyl glycerol phosphocholine acetyl transferase
   Acetyl-CoA + Ak2lgchol hs c <-> CoA + Paf hs c  (cytosol)

268. Alkyl glycerol phosphocholine acetyl transferase
   Acetyl-CoA + 1-alkyl 2-lysoglycerol 3-phosphocholine <-> CoA + 1-alkyl 2-acteylglycerol 3-phosphocholine  (cytosol)

269. Choline phosphotransferase
   CDPcholine + Dag hs c <-> CMP + H+ + Pchol hs c  (cytosol)

270. Choline phosphotransferase (C18:2, C16:0)
   CDPcholine + Diacylglycerol (homo sapiens, C18:2, C16:0) <-> CMP + H+ + Phosphatidylcholine (homo sapiens, C18:2, C16:0)  (cytosol)

271. Choline phosphotransferase (C18:2, C18:1)
   CDPcholine + Diacylglycerol (homo sapiens, C18:2, C18:1) <-> CMP + H+ + Phosphatidylcholine (homo sapiens, C18:2, C18:1)  (cytosol)

272. Phosphatidate phosphatase (n-C18:1)
   H2O + 1,2-dioctadec-11-enoyl-sn-glycerol 3-phosphate <-> 1,2-Diacyl-sn-glycerol (dioctadec-11-enoyl, n-C18:1) + Phosphate  (cytosol)

273. CDP-Diacylglycerol pyrophostatase (n-C18:0), EC 3.6.1.26
   CDP-1,2-dioctadecanoylglycerol + H2O <-> CMP + 2 H+ + 1,2-dioctadecanoyl-sn-glycerol 3-phosphate  (cytosol)

274. Diacylglycerol kinase (n-C18:0)
   1,2-Diacyl-sn-glycerol (dioctadecanoyl, n-C18:0) + ATP <-> ADP + H+ + 1,2-dioctadecanoyl-sn-glycerol 3-phosphate  (cytosol)

275. CDP-diacylglycerol synthetase (n-C18:0), EC 2.7.7.41
   CTP + H+ + 1,2-dioctadecanoyl-sn-glycerol 3-phosphate <-> CDP-1,2-dioctadecanoylglycerol + Diphosphate  (cytosol)

276. Phosphatidate phosphatase (n-C18:0)
   H2O + 1,2-dioctadecanoyl-sn-glycerol 3-phosphate <-> 1,2-Diacyl-sn-glycerol (dioctadecanoyl, n-C18:0) + Phosphate  (cytosol)

277. CDP-Diacylglycerol pyrophostatase (n-C16:1), EC 3.6.1.26
   CDP-1,2-dihexadec-9-enoylglycerol + H2O <-> CMP + 2 H+ + 1,2-dihexadec-9-enoyl-sn-glycerol 3-phosphate  (cytosol)

278. Diacylglycerol kinase (n-C16:1)
   1,2-Diacyl-sn-glycerol (dihexadec-9-enoyl, n-C16:1) + ATP <-> ADP + H+ + 1,2-dihexadec-9-enoyl-sn-glycerol 3-phosphate  (cytosol)

279. CDP-diacylglycerol synthetase (n-C16:1), EC 2.7.7.41
   CTP + H+ + 1,2-dihexadec-9-enoyl-sn-glycerol 3-phosphate <-> CDP-1,2-dihexadec-9-enoylglycerol + Diphosphate  (cytosol)

280. Phosphatidate phosphatase (n-C16:1)
   H2O + 1,2-dihexadec-9-enoyl-sn-glycerol 3-phosphate <-> 1,2-Diacyl-sn-glycerol (dihexadec-9-enoyl, n-C16:1) + Phosphate  (cytosol)

281. CDP-Diacylglycerol pyrophostatase (C16:0, C19:0)
   H2O + Cdp diacylglycerol (C16:0, C19:0) <-> CMP + 2 H+ + 1,2-sn-glycerol 3-phosphate  (cytosol)

282. CDP-diacylglycerol synthetase (C16:0, C19:0)
   CTP + H+ + 1,2-sn-glycerol 3-phosphate <-> Diphosphate + Cdp diacylglycerol (C16:0, C19:0)  (cytosol)

283. CDP-Diacylglycerol pyrophostatase (n-C16:0), EC 3.6.1.26
   CDP-1,2-dihexadecanoylglycerol + H2O <-> CMP + 2 H+ + 1,2-dihexadecanoyl-sn-glycerol 3-phosphate  (cytosol)

284. Diacylglycerol kinase (n-C16:0), EC 2.7.1.107
   1,2-Diacyl-sn-glycerol (dihexadecanoyl, n-C16:0) + ATP <-> ADP + H+ + 1,2-dihexadecanoyl-sn-glycerol 3-phosphate  (cytosol)

285. CDP-diacylglycerol synthetase (n-C16:0), EC 2.7.7.41
   CTP + H+ + 1,2-dihexadecanoyl-sn-glycerol 3-phosphate <-> CDP-1,2-dihexadecanoylglycerol + Diphosphate  (cytosol)

286. Phosphatidate phosphatase (n-C16:0), EC 3.1.3.4
   H2O + 1,2-dihexadecanoyl-sn-glycerol 3-phosphate <-> 1,2-Diacyl-sn-glycerol (dihexadecanoyl, n-C16:0) + Phosphate  (cytosol)

287. CDP-Diacylglycerol pyrophostatase (n-C14:1), EC 3.6.1.26
   CDP-1,2-ditetradec-7-enoylglycerol + H2O <-> CMP + 2 H+ + 1,2-ditetradec-7-enoyl-sn-glycerol 3-phosphate  (cytosol)

288. Diacylglycerol kinase (n-C14:1)
   1,2-Diacyl-sn-glycerol (ditetradec-7-enoyl, n-C14:1) + ATP <-> ADP + H+ + 1,2-ditetradec-7-enoyl-sn-glycerol 3-phosphate  (cytosol)

289. CDP-diacylglycerol synthetase (n-C14:1), EC 2.7.7.41
   CTP + H+ + 1,2-ditetradec-7-enoyl-sn-glycerol 3-phosphate <-> CDP-1,2-ditetradec-7-enoylglycerol + Diphosphate  (cytosol)

290. Phosphatidate phosphatase (n-C14:1)
   H2O + 1,2-ditetradec-7-enoyl-sn-glycerol 3-phosphate <-> 1,2-Diacyl-sn-glycerol (ditetradec-7-enoyl, n-C14:1) + Phosphate  (cytosol)

291. CDP-Diacylglycerol pyrophostatase (n-C14:0), EC 3.6.1.26
   CDP-1,2-ditetradecanoylglycerol + H2O <-> CMP + 2 H+ + 1,2-ditetradecanoyl-sn-glycerol 3-phosphate  (cytosol)

292. Diacylglycerol kinase (n-C14:0)
   1,2-Diacyl-sn-glycerol (ditetradecanoyl, n-C14:0) + ATP <-> ADP + H+ + 1,2-ditetradecanoyl-sn-glycerol 3-phosphate  (cytosol)

293. CDP-diacylglycerol synthetase (n-C14:0), EC 2.7.7.41
   CTP + H+ + 1,2-ditetradecanoyl-sn-glycerol 3-phosphate <-> CDP-1,2-ditetradecanoylglycerol + Diphosphate  (cytosol)

294. Phosphatidate phosphatase (n-C14:0)
   H2O + 1,2-ditetradecanoyl-sn-glycerol 3-phosphate <-> 1,2-Diacyl-sn-glycerol (ditetradecanoyl, n-C14:0) + Phosphate  (cytosol)

295. CDP-Diacylglycerol pyrophostatase (n-C12:0), EC 3.6.1.26
   CDP-1,2-didodecanoylglycerol + H2O <-> CMP + 2 H+ + 1,2-didodecanoyl-sn-glycerol 3-phosphate  (cytosol)

296. Diacylglycerol kinase (n-C12:0)
   1,2-Diacyl-sn-glycerol (didodecanoyl, n-C12:0) + ATP <-> ADP + H+ + 1,2-didodecanoyl-sn-glycerol 3-phosphate  (cytosol)

297. CDP-diacylglycerol synthetase (n-C12:0), EC 2.7.7.41
   CTP + H+ + 1,2-didodecanoyl-sn-glycerol 3-phosphate <-> CDP-1,2-didodecanoylglycerol + Diphosphate  (cytosol)

298. Phosphatidate phosphatase (n-C12:0)
   H2O + 1,2-didodecanoyl-sn-glycerol 3-phosphate <-> 1,2-Diacyl-sn-glycerol (didodecanoyl, n-C12:0) + Phosphate  (cytosol)

299. Alkyl glycerol phosphate reductase
   H+ + NADPH + Akdhap hs c <-> NADP+ + Akgp hs c  (cytosol)

300. Alkyl glycerol phosphate reductase
   H+ + NADPH + 1-alkyldihydroxyacetone phosphate <-> NADP+ + O-alkylglycerone phosphate(2-)  (cytosol)

301. Alkylglycerone phosphate synthase
   Adhap hs c + AlkylR1oh x <-> H+ + Rtotal c + Akdhap hs c  (peroxisome/glyoxysome)

302. Alkylglycerone phosphate synthase
   AlkylR1oh x + Acyl-dihydroxyacetone phosphate <-> H+ + Rtotal c + 1-alkyldihydroxyacetone phosphate  (peroxisome/glyoxysome)

303. Apolipoprotein N-acyltransferase (phosphatidylethanolamine, periplasm)
   Applipoprotein + Phosphatidylethanolamine (dihexadecanoyl, n-C16:0) <-> 2-Acyl-sn-glycero-3-phosphoethanolamine (n-C16:0) + Lipoprotein  (periplasm)

304. Phospholipase A1 (phosphatidylethanolamine, n-C16:0) (periplasm), EC 3.1.1.32
   H2O + Phosphatidylethanolamine (dihexadecanoyl, n-C16:0) <-> 2-Acyl-sn-glycero-3-phosphoethanolamine (n-C16:0) + H+ + Hexadecanoate (n-C16:0)  (periplasm)

305. Lysophospholipase L1 (2-acylglycerophosphotidate, n-C16:0) (periplasm), EC 3.1.1.5
   1-hexadecanoyl-sn-glycerol 3-phosphate + H2O <-> Glycerol 3-phosphate + H+ + Hexadecanoate (n-C16:0)  (periplasm)

306. Glycerophosphodiester phosphodiesterase (Glycerophosphocholine), EC 3.1.4.46
   Sn-Glycero-3-phosphocholine + H2O <-> Choline + Glycerol 3-phosphate + H+  (periplasm)

307. Glycerophosphodiester phosphodiesterase (Glycerophosphoethanolamine), EC 3.1.4.46
   Sn-Glycero-3-phosphoethanolamine + H2O <-> Ethanolamine + Glycerol 3-phosphate + H+  (periplasm)

308. Glycerophosphodiester phosphodiesterase (Glycerophosphoserine), EC 3.1.4.46
   Glycerophosphoserine + H2O <-> Glycerol 3-phosphate + H+ + L-Serine  (periplasm)

309. Glycerophosphodiester phosphodiesterase (Glycerophosphoglycerol), EC 3.1.4.46
   Glycerophosphoglycerol + H2O <-> Glycerol + Glycerol 3-phosphate + H+  (periplasm)

310. Glycerophosphodiester phosphodiesterase (Glycerophosphoinositol), EC 3.1.4.44
   Sn-Glycero-3-phospho-1-inositol + H2O <-> Glycerol 3-phosphate + H+ + Myo-Inositol  (periplasm)